AGORA 1.03 Kallipyga massiliensis ph2: Purine catabolism
Organism: Kallipyga massiliensis ph2
8 reactions and 3 genes.

1. 5aizc decarboxylase (5AIZCDC)
   5-amino-1-(5-phospho-D-ribosyl)imidazole-4-carboxylate + H+ => 5-amino-1-(5-phospho-D-ribosyl)imidazole + CO2  (cytosol)
   Genes: (g.206992.CDS.699 and unknown gene) or g.206992.CDS.699

2. 5-Nucleotidase (IMP) (NTD11), EC 3.1.3.5, 3.1.3.99
   H2O + IMP => Inosine + phosphate  (cytosol)

3. Purine-Nucleoside Phosphorylase (Inosine) (PUNP5), EC 2.4.2.1, 2.4.2.15
   Inosine + phosphate <=> Hypoxanthine + alpha-D-Ribose 1-phosphate  (cytosol)
   Genes: g.206992.CDS.110

4. Purine-Nucleoside Phosphorylase (Deoxyinosine) (PUNP6), EC 2.4.2.1, 2.4.2.4
   Deoxyinosine + phosphate <=> 2-Deoxy-D-ribose 1-phosphate + Hypoxanthine  (cytosol)
   Genes: g.206992.CDS.110

5. Purine-Nucleoside Phosphorylase (Deoxyadenosine) (PUNP2), EC 2.4.2.1
   2-deoxyadenosine + phosphate <=> 2-Deoxy-D-ribose 1-phosphate + Adenine  (cytosol)
   Genes: g.206992.CDS.110

6. Purine-Nucleoside Phosphorylase (Deoxyguanosine) (PUNP4), EC 2.4.2.1, 2.4.2.4
   Deoxyguanosine + phosphate <=> 2-Deoxy-D-ribose 1-phosphate + Guanine  (cytosol)
   Genes: g.206992.CDS.110

7. Purine-Nucleoside Phosphorylase (Guanosine) (PUNP3), EC 2.4.2.1, 2.4.2.15
   Guanosine + phosphate <=> Guanine + alpha-D-Ribose 1-phosphate  (cytosol)
   Genes: g.206992.CDS.110

8. Xanthine phosphoribosyltransferase, reversible (XPPTr)
   Diphosphate + Xanthosine 5-phosphate <=> 5-Phospho-alpha-D-ribose 1-diphosphate + Xanthine  (cytosol)
   Genes: g.206992.CDS.1620